A KEGG organism pathway
Organism: Bdellovibrio bacteriovorus W (Prokaryotes > Bacteria > Bdellovibrionota > Bdellovibrio)
Projected from a reference pathway through KEGG orthologs, so not all of it need apply to this organism.

Reactions:
UDP-alpha-D-galactose <=> UDP-glucose. UDP-glucose <=> UDP-alpha-D-galactose (R00291, EC 5.1.3.2). Catalysed by UDP-glucose 4-epimerase: BDW_06075.
D-Tagatose 6-phosphate <=> D-Tagatose 1,6-bisphosphate. D-Tagatose 6-phosphate + ATP <=> D-Tagatose 1,6-bisphosphate + ADP (R03236, EC 2.7.1.11). Catalysed by 6-phosphofructokinase 1: BDW_12510; 6-phosphofructokinase 2: BDW_07850.
D-Tagatose 6-phosphate <=> D-Tagatose 1,6-bisphosphate. CTP + D-Tagatose 6-phosphate <=> CDP + D-Tagatose 1,6-bisphosphate (R03237, EC 2.7.1.11). Catalysed by 6-phosphofructokinase 1: BDW_12510; 6-phosphofructokinase 2: BDW_07850.
D-Tagatose 6-phosphate <=> D-Tagatose 1,6-bisphosphate. UTP + D-Tagatose 6-phosphate <=> UDP + D-Tagatose 1,6-bisphosphate (R03238, EC 2.7.1.11). Catalysed by 6-phosphofructokinase 1: BDW_12510; 6-phosphofructokinase 2: BDW_07850.
D-Tagatose 6-phosphate <=> D-Tagatose 1,6-bisphosphate. ITP + D-Tagatose 6-phosphate <=> IDP + D-Tagatose 1,6-bisphosphate (R03239, EC 2.7.1.11). Catalysed by 6-phosphofructokinase 1: BDW_12510; 6-phosphofructokinase 2: BDW_07850.
D-Glucose 1-phosphate <=> UDP-glucose. UTP + D-Glucose 1-phosphate <=> Diphosphate + UDP-glucose (R00289, EC 2.7.7.9). Catalysed by UTP--glucose-1-phosphate uridylyltransferase: BDW_13795.
D-Glucose 1-phosphate <=> alpha-D-Glucose 6-phosphate (R00959, EC 5.4.2.2). Catalysed by phosphomannomutase / phosphoglucomutase: BDW_00055.

Other genes on the map:
BDW_11605: putative dehydrogenase

The pathway described above: Galactose metabolism - Bdellovibrio bacteriovorus W
KEGG pathway bbw00052
Class: Metabolism > Carbohydrate metabolism
